One carbon pool by folate in Salmonella enterica subsp. enterica serovar Typhimurium str. U288
Subsystem of Path2Models BMID000000142610, a genome-scale metabolic model of Salmonella enterica subsp. enterica serovar Typhimurium str. U288. It holds 27 reactions and 26 genes.
The model assigns no subsystems; reactions are grouped by the KEGG pathway of their KEGG reaction, so a group may be only a fragment of its pathway. Arrows are two-way because the pipeline did not curate directions.

- (6R)-5,10-methylenetetrahydrofolate + dUMP <=> dTMP + dihydrofolate(2-) in the intracellular. 5,10-Methylenetetrahydrofolate:dUMP C-methyltransferase (EC 2.1.1.45), encoded by STU288_15170 or MetaCyc_GH9O_3723_MONOMER.
- H(+) + NADH(2-) + dihydrofolate(2-) <=> (6S)-5,6,7,8-tetrahydrofolate + NAD(+) in the intracellular. 5,6,7,8-tetrahydrofolate:NAD+ oxidoreductase (EC 1.5.1.3), encoded by STU288_00435 or STU288_1p00755.
- H(+) + NADH(2-) + folate <=> dihydrofolate(2-) + NAD(+) in the intracellular. dihydrofolate:NAD+ oxidoreductase (EC 1.5.1.3), encoded by STU288_00435 or STU288_1p00755.
- H(+) + dihydrofolate(2-) + NADPH <=> NADP(+) + (6S)-5,6,7,8-tetrahydrofolate in the intracellular. 5,6,7,8-tetrahydrofolate:NADP+ oxidoreductase (EC 1.5.1.3), encoded by STU288_00435 or STU288_1p00755 or MetaCyc_GH9O_111_MONOMER.
- H(+) + NADPH + folate <=> dihydrofolate(2-) + NADP(+) in the intracellular. dihydrofolate:NADP+ oxidoreductase (EC 1.5.1.3), encoded by STU288_00435 or STU288_1p00755.
- H(+) + (6R)-5,10-methylenetetrahydrofolate + NADPH <=> 5-methyltetrahydrofolate(2-) + NADP(+) in the intracellular. 5-methyltetrahydrofolate:NADP+ oxidoreductase (EC 1.5.1.20, 1.7.99.5), encoded by STU288_20685.
- L-methionine zwitterion + (6S)-5,6,7,8-tetrahydrofolate <=> homocysteine zwitterion + 5-methyltetrahydrofolate(2-) in the intracellular. 5-Methyltetrahydrofolate:L-homocysteine S-methyltransferase (EC 2.1.1.13, 2.1.1.14), encoded by STU288_21025 or STU288_19985 or MetaCyc_GH9O_5171_MONOMER.
- H(+) + NADH(2-) + (6R)-5,10-methylenetetrahydrofolate <=> 5-methyltetrahydrofolate(2-) + NAD(+) in the intracellular. 5-methyltetrahydrofolate:NAD+ oxidoreductase (EC 1.5.1.20), encoded by STU288_20685 or MetaCyc_GH9O_5077_MONOMER.
- 2 H(+) + 2 reduced ferredoxin + (6R)-5,10-methylenetetrahydrofolate <=> 2 oxidized ferredoxin + 5-methyltetrahydrofolate(2-) in the intracellular. 5-methyltetrahydrofolate:ferredoxin oxidoreductase (EC 1.5.7.1), encoded by STU288_20685 or MetaCyc_GH9O_5077_MONOMER.
- H(+) + 5-methyltetrahydrofolate(2-) + dimethyl sulfide <=> trimethylsulfonium + (6S)-5,6,7,8-tetrahydrofolate in the intracellular. Trimethylsulfonium:tetrahydrofolate N-methyltransferase (EC 2.1.1.19), no gene assigned.
- H(+) + N(2)-formyl-N(1)-(5-phospho-D-ribosyl)glycinamide(2-) + (6S)-5,6,7,8-tetrahydrofolate <=> 10-formyltetrahydrofolate(2-) + N(1)-(5-phospho-D-ribosyl)glycinamide(1-) in the intracellular. 10-Formyltetrahydrofolate:5'-phosphoribosylglycinamide formyltransferase (EC 2.1.2.2), encoded by STU288_05810 or STU288_08865 or STU288_20985 or MetaCyc_GH9O_442_MONOMER.
- 10-formyltetrahydrofolate(2-) + 5-amino-1-(5-phospho-D-ribosyl)imidazole-4-carboxamide(2-) <=> 5-formamido-1-(5-phospho-D-ribosyl)imidazole-4-carboxamide(2-) + (6S)-5,6,7,8-tetrahydrofolate in the intracellular. 10-Formyltetrahydrofolate:5'-phosphoribosyl-5-amino-4-imidazolecarboxamide formyltransferase (EC 2.1.2.3), encoded by STU288_20985 or STU288_05810 or STU288_08865 or MetaCyc_GH9O_5155_MONOMER.
- (6R)-5,10-methylenetetrahydrofolate + H2O + glycine <=> L-serine + (6S)-5,6,7,8-tetrahydrofolate in the intracellular. 5,10-Methylenetetrahydrofolate:glycine hydroxymethyltransferase (EC 2.1.2.1), encoded by STU288_09135 or STU288_15460 or MetaCyc_GH9O_373_MONOMER or MetaCyc_GH9O_2587_MONOMER.
- NH4(+) + dihydrolipoylprotein + (6R)-5,10-methylenetetrahydrofolate <=> (6S)-5,6,7,8-tetrahydrofolate + S(8)-aminomethyldihydrolipoylprotein in the intracellular. S-aminomethyldihydrolipoylprotein:(6S)-tetrahydrofolate aminomethyltransferase (ammonia-forming) (EC 2.1.2.10), encoded by STU288_15460 or STU288_09135.
- H2O + 10-formyltetrahydrofolate(2-) <=> H(+) + formate + (6S)-5,6,7,8-tetrahydrofolate in the intracellular. 10-Formyltetrahydrofolate amidohydrolase (EC 3.5.1.10), encoded by STU288_05155 or MetaCyc_GH9O_1482_MONOMER.
- ATP + formate + (6S)-5,6,7,8-tetrahydrofolate <=> 10-formyltetrahydrofolate(2-) + ADP + phosphate in the intracellular. Formate:tetrahydrofolate ligase (ADP-forming) (EC 3.5.4.9, 6.3.4.3), encoded by STU288_05810 or STU288_08865 or STU288_20985 or MetaCyc_GH9O_3015_MONOMER.
- H2O + (6R)-5,10-methenyltetrahydrofolate <=> H(+) + 10-formyltetrahydrofolate(2-) in the intracellular. 5,10-Methenyltetrahydrofolate 5-hydrolase (decyclizing) (EC 3.5.4.9, 6.3.4.3), encoded by STU288_11660 or MetaCyc_GH9O_3015_MONOMER.
- (6S)-5,6,7,8-tetrahydrofolate + N-formylmethionyl-tRNA(fMet) <=> 10-formyltetrahydrofolate(2-) + Met-tRNA(Met) in the intracellular. 10-Formyltetrahydrofolate:L-methionyl-tRNA N-formyltransferase (EC 2.1.2.9), encoded by STU288_17235.
- H2O + N(1)-(5-phospho-D-ribosyl)glycinamide(1-) + (6R)-5,10-methenyltetrahydrofolate <=> 2 H(+) + N(2)-formyl-N(1)-(5-phospho-D-ribosyl)glycinamide(2-) + (6S)-5,6,7,8-tetrahydrofolate in the intracellular. R04326 (EC 2.1.2.2), encoded by STU288_05810 or STU288_08865.
- 2 H(+) + 2 NADH(2-) + folate <=> (6S)-5,6,7,8-tetrahydrofolate + 2 NAD(+) in the intracellular. 5,6,7,8-tetrahydrofolate:NAD+ oxidoreductase (EC 1.5.1.3), encoded by STU288_00435 or STU288_1p00755.
- (6R)-5,10-methylenetetrahydrofolate + NAD(+) <=> NADH(2-) + (6R)-5,10-methenyltetrahydrofolate in the intracellular. 5,10-methylenetetrahydrofolate:NAD+ oxidoreductase (EC 1.5.1.15, 1.5.1.5), encoded by STU288_11660 or MetaCyc_GH9O_3015_MONOMER.
- (6R)-5,10-methylenetetrahydrofolate + NADP(+) <=> (6R)-5,10-methenyltetrahydrofolate + NADPH in the intracellular. 5,10-methylenetetrahydrofolate:NADP+ oxidoreductase (EC 1.5.1.5), encoded by STU288_11660 or MetaCyc_GH9O_3015_MONOMER.
- H(+) + ATP + 5-Formyltetrahydrofolate <=> H(+) + (6R)-5,10-methenyltetrahydrofolate + ADP + phosphate in the intracellular. 5-Formyltetrahydrofolate cyclo-ligase (ADP-forming) (EC 6.3.3.2), encoded by STU288_15490.
- H2O + (6R)-5,10-methenyltetrahydrofolate <=> H(+) + 5-Formyltetrahydrofolate in the intracellular. S-Aminomethyldihydrolipoylprotein:(6S)-tetrahydrofolate aminomethyltransferase (ammonia-forming) (EC 2.1.2.10), encoded by STU288_15460.
- 2 H(+) + 2 NADPH + folate <=> 2 NADP(+) + (6S)-5,6,7,8-tetrahydrofolate in the intracellular. 5,6,7,8-tetrahydrofolate:NADP+ oxidoreductase (EC 1.5.1.3), encoded by STU288_00435 or STU288_1p00755.
- L-glutamate + 5-formimidoyltetrahydrofolate(2-) <=> N-formimidoyl-L-glutamate(1-) + (6S)-5,6,7,8-tetrahydrofolate in the intracellular. 5-Formiminotetrahydrofolate:L-glutamate N-formiminotransferase (EC 2.1.2.5, 4.3.1.4), encoded by STU288_10475.
- D-alanine zwitterion + (6R)-5,10-methylenetetrahydrofolate + H2O <=> 2-methylserine zwitterion + (6S)-5,6,7,8-tetrahydrofolate in the intracellular. 5,10-Methylenetetrahydrofolate:D-alanine 2-hydroxymethyltransferase (EC 2.1.2.7), encoded by STU288_09135 or STU288_15460.